One subsystem of blankName (saracardoso/Metabolic_Models), a genome-scale metabolic model of Homo sapiens: 4034 reactions and 586 genes (part 1 of 21).

1. MAR07294
   glucosyl-(alpha-D-mannosyl)6-beta-D-mannosyl-diacetylchitobiosyl-L-asparagine (protein) [endoplasmic reticulum] => glucosyl-(alpha-D-mannosyl)6-beta-D-mannosyl-diacetylchitobiosyl-L-asparagine (protein) [Golgi apparatus]

2. MAR07295
   (alpha-D-Glucosyl)3-(alpha-D-mannosyl)8-beta-D-mannosyl-diacetylchitobiosyl-L-asparagine (protein) [endoplasmic reticulum] => (alpha-D-Glucosyl)3-(alpha-D-mannosyl)8-beta-D-mannosyl-diacetylchitobiosyl-L-asparagine (protein) [Golgi apparatus] Closed in the default model.

3. MAR07296
   (alpha-D-Glucosyl)2-(alpha-D-mannosyl)8-beta-D-mannosyl-diacetylchitobiosyl-L-asparagine (protein) [endoplasmic reticulum] => (alpha-D-Glucosyl)2-(alpha-D-mannosyl)8-beta-D-mannosyl-diacetylchitobiosyl-L-asparagine (protein) [Golgi apparatus] Closed in the default model.

4. MAR07297
   (alpha-D-Glucosyl)-(alpha-D-mannosyl)8-beta-D-mannosyl-diacetylchitobiosyl-L-asparagine (protein) [endoplasmic reticulum] => (alpha-D-Glucosyl)-(alpha-D-mannosyl)8-beta-D-mannosyl-diacetylchitobiosyl-L-asparagine (protein) [Golgi apparatus] Closed in the default model.

5. MAR07298
   glucosyl-(alpha-D-mannosyl)7-beta-D-mannosyl-diacetylchitobiosyl-L-asparagine, isoform B (protein) [endoplasmic reticulum] => glucosyl-(alpha-D-mannosyl)7-beta-D-mannosyl-diacetylchitobiosyl-L-asparagine, isoform B (protein) [Golgi apparatus] Closed in the default model.

6. MAR07299
   glucosyl-(alpha-D-mannosyl)7-beta-D-mannosyl-diacetylchitobiosyl-L-asparagine, isoform C (protein) [endoplasmic reticulum] => glucosyl-(alpha-D-mannosyl)7-beta-D-mannosyl-diacetylchitobiosyl-L-asparagine, isoform C (protein) [Golgi apparatus] Closed in the default model.

7. MAR07300
   (alpha-D-mannosyl)7-beta-D-mannosyl-diacetylchitobiosyl-L-asparagine, isoform B (protein) [endoplasmic reticulum] => (alpha-D-mannosyl)7-beta-D-mannosyl-diacetylchitobiosyl-L-asparagine, isoform B (protein) [Golgi apparatus] Closed in the default model.

8. MAR02514
   (4Z,7Z,10Z,13Z,16Z,19Z)-docosahexaenoyl-CoA [cytosol] <=> (4Z,7Z,10Z,13Z,16Z,19Z)-docosahexaenoyl-CoA [peroxisome]

9. MAR02412
   (4Z,7Z,10Z,13Z,16Z)-docosapentaenoyl-CoA [cytosol] <=> (4Z,7Z,10Z,13Z,16Z)-docosapentaenoyl-CoA [peroxisome]

10. MAR03106
   acetyl-CoA [cytosol] <=> acetyl-CoA [peroxisome]

11. MAR03481
   phytanoyl-CoA [cytosol] <=> phytanoyl-CoA [peroxisome]
   Genes: SCP2

12. MAR03517
   4(R),8-dimethyl-nonanoyl-CoA [cytosol] <=> 4(R),8-dimethyl-nonanoyl-CoA [peroxisome]

13. MAR01619, EC 6.2.1.7
   3alpha,7alpha,12alpha-trihydroxy-5beta-cholestanate [cytosol] <=> 3alpha,7alpha,12alpha-trihydroxy-5beta-cholestanate [endoplasmic reticulum]
   Genes: SLC27A5 or SLC27A2
   Evidence: PMID 12543708

14. MAR01620, EC 6.2.1.7
   3alpha,7alpha,12alpha-trihydroxy-5beta-cholestanate [cytosol] <=> 3alpha,7alpha,12alpha-trihydroxy-5beta-cholestanate [mitochondria]
   Genes: SLC27A5 or SLC27A2
   Evidence: PMID 12543708

15. Lipid, Flip-Flop Intracellular Transport, EC 2.3.1.21
   3alpha,7alpha,12alpha-trihydroxy-5beta-cholestanate [mitochondria] <=> 3alpha,7alpha,12alpha-trihydroxy-5beta-cholestanate [peroxisome]
   Evidence: PMID 12840657

16. MAR01622
   3alpha,7alpha,12alpha-trihydroxy-5beta-cholestanate [cytosol] + ATP [cytosol] + H2O [cytosol] => 3alpha,7alpha,12alpha-trihydroxy-5beta-cholestanate [peroxisome] + ADP [cytosol] + H+ [cytosol] + Pi [cytosol]
   Genes: ABCD3
   Evidence: PMID 17173541 Closed in the default model.

17. MAR01623
   3alpha,7alpha,12alpha-trihydroxy-5beta-cholestanate [cytosol] => 3alpha,7alpha,12alpha-trihydroxy-5beta-cholestanate [peroxisome] Closed in the default model.

18. MAR01629, EC 1.14.13.95
   25(R)THCA-CoA [cytosol] <=> 25(R)THCA-CoA [peroxisome]
   Genes: CYP8B1
   Evidence: PMID 12543708

19. MAR01630, EC 1.14.13.95
   25(R)THCA-CoA [cytosol] <=> 25(R)THCA-CoA [mitochondria]
   Genes: CYP8B1
   Evidence: PMID 12543708

20. MAR01631, EC 1.14.13.95
   25(R)THCA-CoA [cytosol] <=> 25(R)THCA-CoA [endoplasmic reticulum]
   Genes: CYP8B1
   Evidence: PMID 12543708

21. Postulated Transport Reaction
   25(R)THCA-CoA [endoplasmic reticulum] + ATP [endoplasmic reticulum] + H2O [endoplasmic reticulum] => 25(R)THCA-CoA [peroxisome] + ADP [endoplasmic reticulum] + H+ [endoplasmic reticulum] + Pi [endoplasmic reticulum]
   Evidence: PMID 12543708, 17034878 Closed in the default model.

22. MAR01665, EC 6.2.1.7
   cholate [peroxisome] => cholate [cytosol]
   Genes: SLC27A5 or SLC27A2
   Evidence: PMID 12543708

23. MAR01850
   cholate [cytosol] => cholate [endoplasmic reticulum]
   Evidence: PMID 15975683 Closed in the default model.

24. MAR08658
   ATP [cytosol] + cholate [cytosol] + H2O [cytosol] => ADP [cytosol] + cholate [extracellular] + H+ [cytosol] + Pi [cytosol]
   Genes: ABCB11 or ABCC3 Closed in the default model.

25. MAR08659
   cholate [extracellular] + HCO3- [cytosol] => cholate [cytosol] + HCO3- [extracellular]
   Genes: SLCO1A2 or SLCO1B3 or SLCO1B1 Closed in the default model.

26. MAR06060
   GSH [cytosol] + HCO3- [cytosol] + lithocholate [extracellular] <=> GSH [extracellular] + HCO3- [extracellular] + lithocholate [cytosol]
   Genes: SLCO1A2 and SLCO1B3
   Evidence: PMID 11076394, 11076396, 14579113

27. MAR06095
   bilirubin [extracellular] + GSH [cytosol] + HCO3- [cytosol] <=> bilirubin [cytosol] + GSH [extracellular] + HCO3- [extracellular]
   Genes: SLCO1A2 and SLCO1B3
   Evidence: PMID 11076394, 11076396, 14579113

28. MAR04765
   bilirubin [cytosol] <=> bilirubin [endoplasmic reticulum]
   Evidence: PMID 12883891, 12856180, 11023036, 1554704, 18021224, 4553030, 793184, 8725559, 8781017, 12739169

29. MAR05004
   bilirubin [cytosol] + Na+ [cytosol] => bilirubin [endoplasmic reticulum] + Na+ [endoplasmic reticulum]
   Genes: CP
   Evidence: PMID 11023036, 1554704, 18021224, 4553030, 8725559 Closed in the default model.

30. MAR06100
   GSH [cytosol] + HCO3- [cytosol] + reverse triiodthyronine [extracellular] <=> GSH [extracellular] + HCO3- [extracellular] + reverse triiodthyronine [cytosol]
   Genes: SLCO1A2 and SLCO1B3
   Evidence: PMID 11076394, 11076396, 14579113

31. MAR06102
   GSH [cytosol] + HCO3- [cytosol] + prostaglandin E2 [extracellular] <=> GSH [extracellular] + HCO3- [extracellular] + prostaglandin E2 [cytosol]
   Genes: SLCO1A2 and SLCO1B3
   Evidence: PMID 11076394, 11076396, 14579113

32. MAR06220
   20-hydroxy-arachidonate [cytosol] + GSH [extracellular] + HCO3- [extracellular] => 20-hydroxy-arachidonate [extracellular] + GSH [cytosol] + HCO3- [cytosol]
   Genes: SLCO2A1
   Evidence: PMID 11076394, 11076396, 14579113 Closed in the default model.

33. MAR08771
   ATP [cytosol] + GSH [cytosol] + H2O [cytosol] => ADP [cytosol] + GSH [mitochondria] + H+ [cytosol] + Pi [cytosol] Closed in the default model.

34. MAR06391
   AKG [cytosol] + GSH [mitochondria] <=> AKG [mitochondria] + GSH [cytosol]
   Genes: SLC25A11
   Evidence: PMID 15845418

35. MAR08022
   AKG [cytosol] + L-2-aminoadipate [mitochondria] <=> AKG [mitochondria] + L-2-aminoadipate [cytosol]
   Genes: SLC25A21

36. MAR04237
   2-oxoadipate [cytosol] + AKG [mitochondria] => 2-oxoadipate [mitochondria] + AKG [cytosol]
   Genes: SLC25A21
   Evidence: PMID 14598172 Closed in the default model.

37. MAR06014
   AKG [cytosol] + pyruvate [extracellular] => AKG [extracellular] + pyruvate [cytosol]
   Genes: SLC16A8 or SLC16A6 or SLC16A7 or SLC16A3 or SLC16A1 or SLC16A4 or SLC16A5
   Evidence: PMID 12739169 Closed in the default model.

38. MAR04933
   AKG [extracellular] + Na+ [extracellular] => AKG [cytosol] + Na+ [cytosol]
   Genes: SLC25A19
   Evidence: PMID 11287335, 11327718

39. MAR06022
   acetate [extracellular] + AKG [cytosol] => acetate [cytosol] + AKG [extracellular]
   Genes: SLC16A8 or SLC16A6 or SLC16A7 or SLC16A3 or SLC16A1 or SLC16A4 or SLC16A5
   Evidence: PMID 12739169 Closed in the default model.

40. MAR06001
   acetate [cytosol] + acetoacetate [extracellular] => acetate [extracellular] + acetoacetate [cytosol]
   Genes: SLC16A8 or SLC16A6 or SLC16A7 or SLC16A3 or SLC16A1 or SLC16A4 or SLC16A5
   Evidence: PMID 12739169 Closed in the default model.

41. MAR04934
   acetate [extracellular] + Na+ [extracellular] => acetate [cytosol] + Na+ [cytosol]
   Evidence: PMID 12107270, 12739169, 12829793, 17245649, 18375207, 8476015, 8557697, 9786900 Closed in the default model.

42. MAR06015
   acetate [cytosol] + pyruvate [extracellular] => acetate [extracellular] + pyruvate [cytosol]
   Genes: SLC16A8 or SLC16A6 or SLC16A7 or SLC16A3 or SLC16A1 or SLC16A4 or SLC16A5
   Evidence: PMID 12739169 Closed in the default model.

43. MAR04935
   acetate [extracellular] + H+ [extracellular] => acetate [cytosol] + H+ [cytosol]
   Genes: SLC16A8 or SLC16A6 or SLC16A7 or SLC16A3 or SLC16A1 or SLC16A4 or SLC16A5
   Evidence: PMID 12107270, 12739169, 12829793, 17173541, 17245649, 18305372, 18375207, 8476015, 8557697, 9651205, 9786900 Closed in the default model.

44. MAR06031
   acetate [cytosol] + formate [extracellular] => acetate [extracellular] + formate [cytosol]
   Genes: SLC16A8 or SLC16A6 or SLC16A7 or SLC16A3 or SLC16A1 or SLC16A4 or SLC16A5
   Evidence: PMID 12739169 Closed in the default model.

45. MAR06008
   2-hydroxybutyrate [cytosol] + acetate [extracellular] => 2-hydroxybutyrate [extracellular] + acetate [cytosol]
   Genes: SLC16A8 or SLC16A6 or SLC16A7 or SLC16A3 or SLC16A1 or SLC16A4 or SLC16A5
   Evidence: PMID 12739169 Closed in the default model.

46. MAR06030
   2-hydroxybutyrate [cytosol] + AKG [extracellular] <=> 2-hydroxybutyrate [extracellular] + AKG [cytosol]
   Genes: SLC16A8 or SLC16A6 or SLC16A7 or SLC16A3 or SLC16A1 or SLC16A4 or SLC16A5
   Evidence: PMID 12739169

47. MAR06054
   (R)-3-hydroxybutanoate [cytosol] + 2-hydroxybutyrate [extracellular] => (R)-3-hydroxybutanoate [extracellular] + 2-hydroxybutyrate [cytosol]
   Genes: SLC16A8 or SLC16A6 or SLC16A7 or SLC16A3 or SLC16A1 or SLC16A4 or SLC16A5
   Evidence: PMID 12739169 Closed in the default model.

48. MAR05018
   (R)-3-hydroxybutanoate [extracellular] + H+ [extracellular] => (R)-3-hydroxybutanoate [cytosol] + H+ [cytosol]
   Genes: SLC16A8 or SLC16A6 or SLC16A7 or SLC16A3 or SLC16A1 or SLC16A4 or SLC16A5
   Evidence: PMID 12739169, 18305372 Closed in the default model.

49. MAR06021
   (R)-3-hydroxybutanoate [cytosol] + pyruvate [extracellular] => (R)-3-hydroxybutanoate [extracellular] + pyruvate [cytosol]
   Genes: SLC16A8 or SLC16A6 or SLC16A7 or SLC16A3 or SLC16A1 or SLC16A4 or SLC16A5
   Evidence: PMID 12739169 Closed in the default model.

50. MAR06029
   (R)-3-hydroxybutanoate [cytosol] + AKG [extracellular] <=> (R)-3-hydroxybutanoate [extracellular] + AKG [cytosol]
   Genes: SLC16A8 or SLC16A6 or SLC16A7 or SLC16A3 or SLC16A1 or SLC16A4 or SLC16A5
   Evidence: PMID 12739169

51. MAR06023
   AKG [cytosol] + formate [extracellular] => AKG [extracellular] + formate [cytosol]
   Genes: SLC16A8 or SLC16A6 or SLC16A7 or SLC16A3 or SLC16A1 or SLC16A4 or SLC16A5
   Evidence: PMID 12739169 Closed in the default model.

52. MAR05992
   AKG [extracellular] + 3 Na+ [extracellular] => AKG [cytosol] + 3 Na+ [cytosol]
   Genes: SLC13A3
   Evidence: PMID 12739168, 12915942 Closed in the default model.

53. MAR06024
   AKG [cytosol] + propanoate [extracellular] <=> AKG [extracellular] + propanoate [cytosol]
   Genes: SLC16A8 or SLC16A6 or SLC16A7 or SLC16A3 or SLC16A1 or SLC16A4 or SLC16A5
   Evidence: PMID 12739169

54. MAR06025
   acetoacetate [extracellular] + AKG [cytosol] <=> acetoacetate [cytosol] + AKG [extracellular]
   Genes: SLC16A8 or SLC16A6 or SLC16A7 or SLC16A3 or SLC16A1 or SLC16A4 or SLC16A5
   Evidence: PMID 12739169

55. MAR06000
   acetoacetate [cytosol] + pyruvate [extracellular] => acetoacetate [extracellular] + pyruvate [cytosol]
   Genes: SLC16A8 or SLC16A6 or SLC16A7 or SLC16A3 or SLC16A1 or SLC16A4 or SLC16A5
   Evidence: PMID 12739169 Closed in the default model.

56. MAR04976
   acetoacetate [extracellular] + H+ [extracellular] => acetoacetate [cytosol] + H+ [cytosol]
   Genes: SLC16A8 or SLC16A6 or SLC16A7 or SLC16A3 or SLC16A1 or SLC16A4 or SLC16A5
   Evidence: PMID 12107270, 12739169, 12829793, 17173541, 17245649, 18305372, 18375207, 8476015, 8557697, 9786900 Closed in the default model.

57. MAR06002
   acetoacetate [cytosol] + formate [extracellular] => acetoacetate [extracellular] + formate [cytosol]
   Genes: SLC16A8 or SLC16A6 or SLC16A7 or SLC16A3 or SLC16A1 or SLC16A4 or SLC16A5
   Evidence: PMID 12739169 Closed in the default model.

58. MAR06004
   acetoacetate [extracellular] + L-lactate [cytosol] => acetoacetate [cytosol] + L-lactate [extracellular]
   Genes: SLC16A8 or SLC16A6 or SLC16A7 or SLC16A3 or SLC16A1 or SLC16A4 or SLC16A5
   Evidence: PMID 12739169 Closed in the default model.

59. MAR06003
   acetoacetate [cytosol] + propanoate [extracellular] => acetoacetate [extracellular] + propanoate [cytosol]
   Genes: SLC16A8 or SLC16A6 or SLC16A7 or SLC16A3 or SLC16A1 or SLC16A4 or SLC16A5
   Evidence: PMID 12739169 Closed in the default model.

60. MAR06006
   2-hydroxybutyrate [cytosol] + acetoacetate [extracellular] => 2-hydroxybutyrate [extracellular] + acetoacetate [cytosol]
   Genes: SLC16A8 or SLC16A6 or SLC16A7 or SLC16A3 or SLC16A1 or SLC16A4 or SLC16A5
   Evidence: PMID 12739169 Closed in the default model.

61. MAR08075
   2-hydroxybutyrate [extracellular] + H+ [extracellular] => 2-hydroxybutyrate [cytosol] + H+ [cytosol]
   Genes: SLC16A7 or SLC16A3 or SLC16A1 Closed in the default model.

62. MAR06007
   2-hydroxybutyrate [cytosol] + pyruvate [extracellular] => 2-hydroxybutyrate [extracellular] + pyruvate [cytosol]
   Genes: SLC16A8 or SLC16A6 or SLC16A7 or SLC16A3 or SLC16A1 or SLC16A4 or SLC16A5
   Evidence: PMID 12739169 Closed in the default model.

63. MAR06020
   pyruvate [cytosol] + retinoate [extracellular] => pyruvate [extracellular] + retinoate [cytosol]
   Genes: SLC16A8 or SLC16A6 or SLC16A7 or SLC16A3 or SLC16A1 or SLC16A4 or SLC16A5
   Evidence: PMID 12739169 Closed in the default model.

64. MAR04928
   H+ [extracellular] + pyruvate [extracellular] => H+ [cytosol] + pyruvate [cytosol]
   Genes: SLC16A8 or SLC16A6 or SLC16A7 or SLC16A3 or SLC16A1 or SLC16A4 or SLC16A5
   Evidence: PMID 12739169, 18305372 Closed in the default model.

65. MAR04926
   H+ [cytosol] + pyruvate [cytosol] => H+ [mitochondria] + pyruvate [mitochondria]
   Genes: MPC1 or MPC2 or MPC1L
   Evidence: PMID 12739169, 18305372

66. MAR05426
   acetoacetate [cytosol] + pyruvate [mitochondria] => acetoacetate [mitochondria] + pyruvate [cytosol] Closed in the default model.

67. MAR04930
   H+ [cytosol] + pyruvate [cytosol] <=> H+ [peroxisome] + pyruvate [peroxisome]
   Genes: SLC16A8 or SLC16A6 or SLC16A7 or SLC16A3 or SLC16A1 or SLC16A4 or SLC16A5
   Evidence: PMID 12739169, 18305372

68. Pyruvate Transport by Smct1
   Na+ [extracellular] + pyruvate [extracellular] <=> Na+ [cytosol] + pyruvate [cytosol]
   Genes: SLC5A8

69. MAR06016
   formate [cytosol] + pyruvate [extracellular] => formate [extracellular] + pyruvate [cytosol]
   Genes: SLC16A8 or SLC16A6 or SLC16A7 or SLC16A3 or SLC16A1 or SLC16A4 or SLC16A5
   Evidence: PMID 12739169 Closed in the default model.

70. MAR06009
   2-hydroxybutyrate [cytosol] + formate [extracellular] => 2-hydroxybutyrate [extracellular] + formate [cytosol]
   Genes: SLC16A8 or SLC16A6 or SLC16A7 or SLC16A3 or SLC16A1 or SLC16A4 or SLC16A5
   Evidence: PMID 12739169 Closed in the default model.

71. MAR06037
   formate [cytosol] + propanoate [extracellular] => formate [extracellular] + propanoate [cytosol]
   Genes: SLC16A8 or SLC16A6 or SLC16A7 or SLC16A3 or SLC16A1 or SLC16A4 or SLC16A5
   Evidence: PMID 12739169 Closed in the default model.

72. MAR06038
   formate [extracellular] + L-lactate [cytosol] => formate [cytosol] + L-lactate [extracellular]
   Genes: SLC16A8 or SLC16A6 or SLC16A7 or SLC16A3 or SLC16A1 or SLC16A4 or SLC16A5
   Evidence: PMID 12739169 Closed in the default model.

73. MAR06040
   formate [cytosol] + retinoate [extracellular] <=> formate [extracellular] + retinoate [cytosol]
   Genes: SLC16A8 or SLC16A6 or SLC16A7 or SLC16A3 or SLC16A1 or SLC16A4 or SLC16A5
   Evidence: PMID 12739169

74. MAR06039
   butyrate [cytosol] + formate [extracellular] => butyrate [extracellular] + formate [cytosol]
   Genes: SLC16A8 or SLC16A6 or SLC16A7 or SLC16A3 or SLC16A1 or SLC16A4 or SLC16A5
   Evidence: PMID 12739169 Closed in the default model.

75. MAR00155
   butyrate [extracellular] => butyrate [cytosol]
   Genes: SLC27A6 or FABP3 or SLC27A1 or CD36 or SLC27A3 or FABP2 or FABP1 or FABP7 or FABP5 or SLC27A4 or FABP6 or FABP4 or FABP12 or FABP9 Closed in the default model.

76. MAR06019
   butyrate [cytosol] + pyruvate [extracellular] => butyrate [extracellular] + pyruvate [cytosol]
   Genes: SLC16A8 or SLC16A6 or SLC16A7 or SLC16A3 or SLC16A1 or SLC16A4 or SLC16A5
   Evidence: PMID 12739169 Closed in the default model.

77. MAR06012
   2-hydroxybutyrate [cytosol] + butyrate [extracellular] => 2-hydroxybutyrate [extracellular] + butyrate [cytosol]
   Genes: SLC16A8 or SLC16A6 or SLC16A7 or SLC16A3 or SLC16A1 or SLC16A4 or SLC16A5
   Evidence: PMID 12739169 Closed in the default model.

78. MAR06034
   acetate [cytosol] + butyrate [extracellular] <=> acetate [extracellular] + butyrate [cytosol]
   Genes: SLC16A8 or SLC16A6 or SLC16A7 or SLC16A3 or SLC16A1 or SLC16A4 or SLC16A5
   Evidence: PMID 12739169

79. MAR06033
   acetate [extracellular] + L-lactate [cytosol] => acetate [cytosol] + L-lactate [extracellular]
   Genes: SLC16A8 or SLC16A6 or SLC16A7 or SLC16A3 or SLC16A1 or SLC16A4 or SLC16A5
   Evidence: PMID 12739169 Closed in the default model.

80. MAR06032
   acetate [cytosol] + propanoate [extracellular] => acetate [extracellular] + propanoate [cytosol]
   Genes: SLC16A8 or SLC16A6 or SLC16A7 or SLC16A3 or SLC16A1 or SLC16A4 or SLC16A5
   Evidence: PMID 12739169 Closed in the default model.

81. MAR06035
   acetate [cytosol] + retinoate [extracellular] <=> acetate [extracellular] + retinoate [cytosol]
   Genes: SLC16A8 or SLC16A6 or SLC16A7 or SLC16A3 or SLC16A1 or SLC16A4 or SLC16A5
   Evidence: PMID 12739169

82. MAR06036
   (R)-3-hydroxybutanoate [cytosol] + acetate [extracellular] => (R)-3-hydroxybutanoate [extracellular] + acetate [cytosol]
   Genes: SLC16A8 or SLC16A6 or SLC16A7 or SLC16A3 or SLC16A1 or SLC16A4 or SLC16A5
   Evidence: PMID 12739169 Closed in the default model.

83. MAR05292
   acetate [cytosol] <=> acetate [mitochondria]
   Genes: SLC16A12 or SLC16A9 or SLC16A13
   Evidence: PMID 11004451, 911815

84. MAR09679
   acetate [peroxisome] <=> acetate [cytosol]

85. MAR08496
   acetate [cytosol] <=> acetate [Golgi apparatus]
   Genes: SLC16A12 or SLC16A9 or SLC16A13

86. Acetate Mitochondrial Transport via Proton Symport, EC 2.1.1.4
   acetate [cytosol] + H+ [cytosol] => acetate [mitochondria] + H+ [mitochondria]
   Evidence: PMID 10198029, 15755952 Closed in the default model.

87. MAR08721
   retinoate [cytosol] => retinoate [extracellular] Closed in the default model.

88. MAR06005
   acetoacetate [cytosol] + retinoate [extracellular] => acetoacetate [extracellular] + retinoate [cytosol]
   Genes: SLC16A8 or SLC16A6 or SLC16A7 or SLC16A3 or SLC16A1 or SLC16A4 or SLC16A5
   Evidence: PMID 12739169 Closed in the default model.

89. MAR06047
   (R)-3-hydroxybutanoate [cytosol] + acetoacetate [extracellular] => (R)-3-hydroxybutanoate [extracellular] + acetoacetate [cytosol]
   Genes: SLC16A8 or SLC16A6 or SLC16A7 or SLC16A3 or SLC16A1 or SLC16A4 or SLC16A5
   Evidence: PMID 12739169 Closed in the default model.

90. MAR06046
   acetoacetate [cytosol] + butyrate [extracellular] => acetoacetate [extracellular] + butyrate [cytosol]
   Genes: SLC16A8 or SLC16A6 or SLC16A7 or SLC16A3 or SLC16A1 or SLC16A4 or SLC16A5
   Evidence: PMID 12739169 Closed in the default model.

91. MAR06043
   butyrate [cytosol] + propanoate [extracellular] => butyrate [extracellular] + propanoate [cytosol]
   Genes: SLC16A8 or SLC16A6 or SLC16A7 or SLC16A3 or SLC16A1 or SLC16A4 or SLC16A5
   Evidence: PMID 12739169 Closed in the default model.

92. MAR06027
   AKG [cytosol] + butyrate [extracellular] => AKG [extracellular] + butyrate [cytosol]
   Genes: SLC16A8 or SLC16A6 or SLC16A7 or SLC16A3 or SLC16A1 or SLC16A4 or SLC16A5
   Evidence: PMID 12739169 Closed in the default model.

93. Transport of Kynurenic Acid
   AKG [cytosol] + 4-hydroxy-2-quinolinecarboxylic acid [extracellular] <=> 4-hydroxy-2-quinolinecarboxylic acid [cytosol] + AKG [extracellular]
   Genes: SLC22A8 or SLC22A6

94. Transport of 2-Oxoadipate by Alpha-Ketoglutarate Antiport, EC 3.1.1.4
   2-oxoadipate [cytosol] + AKG [extracellular] => AKG [cytosol] + 2-oxoadipate [extracellular] Closed in the default model.

95. MAR06026
   AKG [cytosol] + L-lactate [extracellular] => AKG [extracellular] + L-lactate [cytosol]
   Genes: SLC16A8 or SLC16A6 or SLC16A7 or SLC16A3 or SLC16A1 or SLC16A4 or SLC16A5
   Evidence: PMID 12739169 Closed in the default model.

96. Transport of Homovanillate by Oat3
   AKG [extracellular] + homovanillate [cytosol] <=> AKG [cytosol] + homovanillate [extracellular]
   Genes: SLC22A8
   Evidence: PMID 11967025, 12679720, 21865262

97. MAR06028
   AKG [cytosol] + retinoate [extracellular] => AKG [extracellular] + retinoate [cytosol]
   Genes: SLC16A8 or SLC16A6 or SLC16A7 or SLC16A3 or SLC16A1 or SLC16A4 or SLC16A5
   Evidence: PMID 12739169 Closed in the default model.

98. Transport of 3-Hydroxy-Glutarate, Extracellular, Antiport
   AKG [extracellular] + 3-Hydroxy-Glutarate [cytosol] <=> AKG [cytosol] + 3-Hydroxy-Glutarate [extracellular]
   Genes: SLC22A8

99. MAR09623
   AKG [cytosol] + dehydroepiandrosterone sulfate [extracellular] => AKG [extracellular] + dehydroepiandrosterone sulfate [cytosol]
   Genes: SLC22A7 or SLC22A11 Closed in the default model.

100. Transport of 2-Hydroxy-Glutarate, Extracellular, Antiport
   AKG [extracellular] + 2-Hydroxy-Glutarate [cytosol] => AKG [cytosol] + 2-Hydroxy-Glutarate [extracellular]
   Genes: SLC22A8 Closed in the default model.

101. MAR09624
   AKG [cytosol] + estrone 3-sulfate [extracellular] => AKG [extracellular] + estrone 3-sulfate [cytosol]
   Genes: SLC22A7 or SLC22A11 Closed in the default model.

102. Transport of Glutarate, Extracellular, Antiport
   AKG [extracellular] + Glutarate [cytosol] => AKG [cytosol] + Glutarate [extracellular]
   Genes: SLC22A8 Closed in the default model.

103. MAR04851
   AKG [cytosol] + succinate [mitochondria] => AKG [mitochondria] + succinate [cytosol]
   Genes: SLC25A10
   Evidence: PMID 14598172, 17173541, 18406340, 10585886, 4424886, 4441366, 5099217, 8329439 Closed in the default model.

104. MAR04852
   AKG [cytosol] + malate [mitochondria] <=> AKG [mitochondria] + malate [cytosol]
   Genes: SLC25A11
   Evidence: PMID 14598172, 17173541, 18406340, 10585886, 4424886, 4441366, 5099217, 8329439

105. MAR06286
   AKG [mitochondria] + citrate [cytosol] + H+ [cytosol] => AKG [cytosol] + citrate [mitochondria] + H+ [mitochondria]
   Genes: SLC25A1
   Evidence: PMID 14598172 Closed in the default model.

106. MAR06330
   AKG [cytosol] + Pi [mitochondria] => AKG [mitochondria] + Pi [cytosol]
   Genes: SLC25A10
   Evidence: PMID 14598172, 10585886, 4424886, 4441366, 5099217, 8329439 Closed in the default model.

107. MAR06289
   AKG [mitochondria] + H+ [cytosol] + isocitrate [cytosol] => AKG [cytosol] + H+ [mitochondria] + isocitrate [mitochondria]
   Genes: SLC25A1
   Evidence: PMID 14598172 Closed in the default model.

108. MAR00713
   AKG [cytosol] + isocitrate [peroxisome] => AKG [peroxisome] + isocitrate [cytosol]
   Genes: HIF1A
   Evidence: PMID 16919238, 14598172, 18406340, 8132483, 16919238, 17173541

109. MAR06290
   H+ [cytosol] + isocitrate [cytosol] + succinate [mitochondria] => H+ [mitochondria] + isocitrate [mitochondria] + succinate [cytosol]
   Genes: SLC25A1
   Evidence: PMID 14598172 Closed in the default model.

110. MAR04972
   citrate [cytosol] + isocitrate [mitochondria] => citrate [mitochondria] + isocitrate [cytosol]
   Genes: SLC25A1
   Evidence: PMID 14598172 Closed in the default model.

111. MAR04964
   citrate [mitochondria] + H+ [mitochondria] + malate [cytosol] => citrate [cytosol] + H+ [cytosol] + malate [mitochondria]
   Genes: SLC25A1
   Evidence: PMID 14598172, 18406340, 8132483, 16919238, 17173541 Closed in the default model.

112. MAR04971
   citrate [mitochondria] + PEP [cytosol] <=> citrate [cytosol] + PEP [mitochondria]
   Genes: SLC25A1
   Evidence: PMID 14598172

113. MAR06287
   citrate [cytosol] + H+ [cytosol] + succinate [mitochondria] => citrate [mitochondria] + H+ [mitochondria] + succinate [cytosol]
   Genes: SLC25A1
   Evidence: PMID 14598172 Closed in the default model.

114. MAR04957
   citrate [mitochondria] => citrate [cytosol]

115. MAR06288
   citrate [cytosol] + H+ [cytosol] + oxalate [mitochondria] => citrate [mitochondria] + H+ [mitochondria] + oxalate [cytosol]
   Genes: SLC25A1
   Evidence: PMID 14598172 Closed in the default model.

116. MAR06276
   cis-aconitate [cytosol] + citrate [mitochondria] => cis-aconitate [mitochondria] + citrate [cytosol]
   Genes: SLC25A1
   Evidence: PMID 14598172 Closed in the default model.

117. MAR06298
   cis-aconitate [mitochondria] + PEP [cytosol] => cis-aconitate [cytosol] + PEP [mitochondria]
   Genes: SLC25A1
   Evidence: PMID 14598172 Closed in the default model.

118. MAR06277
   cis-aconitate [cytosol] + isocitrate [mitochondria] => cis-aconitate [mitochondria] + isocitrate [cytosol]
   Genes: SLC25A1
   Evidence: PMID 14598172 Closed in the default model.

119. Mitochondrial Carrier (Mc) Tcdb:2.A.29.7.2
   AKG [cytosol] + cis-aconitate [mitochondria] => AKG [mitochondria] + cis-aconitate [cytosol]
   Genes: SLC25A1
   Evidence: PMID 14598172, 16919238, 17173541, 18406340, 8132483 Closed in the default model.

120. MAR06293
   AKG [mitochondria] + cis-aconitate [cytosol] + H+ [cytosol] => AKG [cytosol] + cis-aconitate [mitochondria] + H+ [mitochondria]
   Genes: SLC25A1
   Evidence: PMID 14598172 Closed in the default model.

121. MAR07797
   AKG [cytosol] => AKG [peroxisome] Closed in the default model.

122. Mitochondrial Carrier (Mc) Tcdb:2.A.29.7.2
   AKG [cytosol] + isocitrate [mitochondria] => AKG [mitochondria] + isocitrate [cytosol]
   Genes: SLC25A1
   Evidence: PMID 14598172, 16919238, 17173541, 18406340, 8132483 Closed in the default model.

123. Mitochondrial Carrier (Mc) Tcdb:2.A.29.7.2
   AKG [cytosol] + citrate [mitochondria] <=> AKG [mitochondria] + citrate [cytosol]
   Genes: SLC25A1
   Evidence: PMID 14598172, 16919238, 17173541, 18406340, 8132483

124. Citrate Transport, Mitochondrial, EC 4.2.1.56
   citrate [cytosol] + malate [mitochondria] => citrate [mitochondria] + malate [cytosol]
   Genes: SLC25A1
   Evidence: PMID 14598172 Closed in the default model.

125. Mitochondrial Carrier (Mc) Tcdb:2.A.29.7.2
   citrate [cytosol] + succinate [mitochondria] <=> citrate [mitochondria] + succinate [cytosol]
   Genes: SLC25A1
   Evidence: PMID 14598172, 16919238, 17173541, 18406340, 8132483

126. Mitochondrial Carrier (Mc) Tcdb:2.A.29.7.2
   citrate [mitochondria] + oxalate [cytosol] => citrate [cytosol] + oxalate [mitochondria]
   Genes: SLC25A1
   Evidence: PMID 14598172, 16919238, 17173541, 18406340, 8132483 Closed in the default model.

127. MAR06292
   H+ [cytosol] + isocitrate [cytosol] + oxalate [mitochondria] => H+ [mitochondria] + isocitrate [mitochondria] + oxalate [cytosol]
   Genes: SLC25A1
   Evidence: PMID 14598172 Closed in the default model.

128. MAR06297
   isocitrate [mitochondria] + PEP [cytosol] => isocitrate [cytosol] + PEP [mitochondria]
   Genes: SLC25A1
   Evidence: PMID 14598172 Closed in the default model.

129. MAR06291
   H+ [cytosol] + isocitrate [cytosol] + malate [mitochondria] => H+ [mitochondria] + isocitrate [mitochondria] + malate [cytosol]
   Genes: SLC25A1
   Evidence: PMID 14598172 Closed in the default model.

130. Mitochondrial Carrier (Mc) Tcdb:2.A.29.7.2
   isocitrate [mitochondria] + malate [cytosol] => isocitrate [cytosol] + malate [mitochondria]
   Genes: SLC25A1
   Evidence: PMID 14598172, 16919238, 17173541, 18406340, 8132483 Closed in the default model.

131. MAR06986
   isocitrate [cytosol] <=> isocitrate [peroxisome]

132. Transport of Isocitrate
   isocitrate [extracellular] <=> isocitrate [cytosol]

133. MAR03949
   malate [mitochondria] + OAA [cytosol] => malate [cytosol] + OAA [mitochondria]

134. MAR04855
   fumarate [cytosol] + malate [mitochondria] <=> fumarate [mitochondria] + malate [cytosol]
   Genes: SLC25A11
   Evidence: PMID 14598172, 17173541, 18406340, 10585886, 4424886, 4441366, 5099217, 8329439

135. MAR06521
   fumarate [cytosol] + thiosulfate [mitochondria] <=> fumarate [mitochondria] + thiosulfate [cytosol]
   Genes: SLC25A10

136. Transport of Methylmalonate, Antiport with Thio-Sulphate
   methylmalonate [cytosol] + thiosulfate [extracellular] <=> thiosulfate [cytosol] + methylmalonate [extracellular]
   Evidence: PMID 18213522

137. Transport of Methylmalonate, Antiport with Phsophate
   methylmalonate [cytosol] + Pi [extracellular] <=> Pi [cytosol] + methylmalonate [extracellular]
   Evidence: PMID 18213522

138. MAR04865
   malate [cytosol] + Pi [mitochondria] => malate [mitochondria] + Pi [cytosol]
   Genes: SLC25A10
   Evidence: PMID 14598172, 10585886, 4424886, 4441366, 5099217, 8329439 Closed in the default model.

139. MAR06295
   cis-aconitate [cytosol] + H+ [cytosol] + malate [mitochondria] => cis-aconitate [mitochondria] + H+ [mitochondria] + malate [cytosol]
   Genes: SLC25A1
   Evidence: PMID 14598172 Closed in the default model.

140. Mitochondrial Carrier (Mc) Tcdb:2.A.29.7.2
   cis-aconitate [mitochondria] + succinate [cytosol] => cis-aconitate [cytosol] + succinate [mitochondria]
   Genes: SLC25A1
   Evidence: PMID 14598172, 16919238, 17173541, 18406340, 8132483 Closed in the default model.

141. MAR06294
   cis-aconitate [cytosol] + H+ [cytosol] + succinate [mitochondria] => cis-aconitate [mitochondria] + H+ [mitochondria] + succinate [cytosol]
   Genes: SLC25A1
   Evidence: PMID 14598172 Closed in the default model.

142. Mitochondrial Carrier (Mc) Tcdb:2.A.29.7.2
   cis-aconitate [mitochondria] + malate [cytosol] => cis-aconitate [cytosol] + malate [mitochondria]
   Genes: SLC25A1
   Evidence: PMID 14598172, 16919238, 17173541, 18406340, 8132483 Closed in the default model.

143. MAR06296
   cis-aconitate [cytosol] + H+ [cytosol] + oxalate [mitochondria] => cis-aconitate [mitochondria] + H+ [mitochondria] + oxalate [cytosol]
   Genes: SLC25A1
   Evidence: PMID 14598172 Closed in the default model.

144. Mitochondrial Carrier (Mc) Tcdb:2.A.29.7.2
   cis-aconitate [mitochondria] + oxalate [cytosol] => cis-aconitate [cytosol] + oxalate [mitochondria]
   Genes: SLC25A1
   Evidence: PMID 14598172, 16919238, 17173541, 18406340, 8132483 Closed in the default model.

145. Transport of Cis-Aconitate, Extracellular
   cis-aconitate [cytosol] + 3 Na+ [cytosol] => 3 Na+ [extracellular] + cis-aconitate [extracellular] Closed in the default model.

146. MAR06531
   2 chloride [extracellular] + oxalate [cytosol] => 2 chloride [cytosol] + oxalate [extracellular]
   Genes: SLC26A6

147. MAR05990
   chloride [cytosol] + K+ [cytosol] => chloride [extracellular] + K+ [extracellular]
   Genes: SLC12A7 or SLC12A4 or SLC12A5 or SLC12A6
   Evidence: PMID 12739168, 8663127 Closed in the default model.

148. MAR04956
   2 chloride [extracellular] + K+ [extracellular] + Na+ [extracellular] => 2 chloride [cytosol] + K+ [cytosol] + Na+ [cytosol]
   Genes: SLC12A2 or SLC12A1
   Evidence: PMID 12739168, 8640224 Closed in the default model.

149. Bicarbonate Transport (HCl/ (Hcl/NaHCO3 Exchange)
   chloride [cytosol] + H+ [cytosol] + HCO3- [extracellular] + Na+ [extracellular] <=> chloride [extracellular] + H+ [extracellular] + HCO3- [cytosol] + Na+ [cytosol]
   Genes: SLC4A8 or SLC4A10
   Evidence: PMID 14722772

150. MAR05454
   chloride [extracellular] + 2 Na+ [extracellular] + taurine [extracellular] => chloride [cytosol] + 2 Na+ [cytosol] + taurine [cytosol]
   Genes: SLC6A6
   Evidence: PMID 12719981

151. Betaine Transport by Bgt
   betaine [extracellular] + chloride [extracellular] + Na+ [extracellular] <=> betaine [cytosol] + chloride [cytosol] + Na+ [cytosol]
   Genes: SLC6A12

152. MAR08890
   betaine [cytosol] => betaine [mitochondria] Closed in the default model.

153. 2-Methylbutyrylglycine Transport, Extracellular
   chloride [cytosol] + 3 Na+ [cytosol] + 2-methylbutyrylglycine [cytosol] => chloride [extracellular] + 3 Na+ [extracellular] + 2-methylbutyrylglycine [extracellular]
   Genes: SLC6A5
   Evidence: PMID 16899062, 2345678, 15817498, 12719981 Closed in the default model.

154. MAR05455
   chloride [extracellular] + glycine [extracellular] + 2 Na+ [extracellular] => chloride [cytosol] + glycine [cytosol] + 2 Na+ [cytosol]
   Genes: SLC6A9 or SLC6A14
   Evidence: PMID 12719981 Closed in the default model.

155. 3-Methyl-Crotonyl-Glycine Transport, Extracellular
   chloride [cytosol] + 3 Na+ [cytosol] + 3-methylcrotonoylglycine [cytosol] => chloride [extracellular] + 3 Na+ [extracellular] + 3-methylcrotonoylglycine [extracellular]
   Genes: SLC6A5
   Evidence: PMID 20649585, 12719981 Closed in the default model.

156. MAR05457
   chloride [extracellular] + glycine [extracellular] + 3 Na+ [extracellular] => chloride [cytosol] + glycine [cytosol] + 3 Na+ [cytosol]
   Genes: SLC6A5 Closed in the default model.

157. Isovalerylglycine Transport, Extracellular
   chloride [cytosol] + 3 Na+ [cytosol] + isovalerylglycine [cytosol] <=> chloride [extracellular] + 3 Na+ [extracellular] + isovalerylglycine [extracellular]
   Genes: SLC6A5
   Evidence: PMID 20649585, 12719981

158. MAR06058
   chloride [extracellular] => chloride [cytosol]
   Genes: SLC26A7 or SLC26A9
   Evidence: PMID 12811560 Closed in the default model.

159. CLCFTRtm
   chloride [cytosol] => chloride [mitochondria] Closed in the default model.

160. Chloride Hydroxide Mitochondrial Transport
   hydroxide [cytosol] + chloride [mitochondria] => chloride [cytosol] + hydroxide [mitochondria] Closed in the default model.

161. MAR08747
   2 hydroxide [mitochondria] + thiamin-PP [cytosol] => 2 hydroxide [cytosol] + thiamin-PP [mitochondria] Closed in the default model.

162. MAR06533
   2 chloride [extracellular] + hydroxide [cytosol] => 2 chloride [cytosol] + hydroxide [extracellular]
   Genes: SLC26A6 Closed in the default model.

163. MAR07682
   5-formyl-THF [cytosol] + hydroxide [extracellular] <=> 5-formyl-THF [extracellular] + hydroxide [cytosol]
   Genes: SLC19A1
   Evidence: PMID 9602167

164. 5-Formyltetrahydrofolate Transport via Anion Exchange
   5-formyl-THF [extracellular] + H2O [cytosol] <=> 5-formyl-THF [cytosol] + H2O [extracellular]
   Genes: SLC19A1
   Evidence: PMID 11375437, 14770311

165. MAR07683
   5-methyl-THF [cytosol] + hydroxide [extracellular] <=> 5-methyl-THF [extracellular] + hydroxide [cytosol]
   Genes: SLC19A1
   Evidence: PMID 9602167

166. 5-Methyltetrahydrofolate Transport via Anion Exchange
   5-methyl-THF [extracellular] + H2O [cytosol] <=> 5-methyl-THF [cytosol] + H2O [extracellular]
   Genes: SLC19A1
   Evidence: PMID 11375437, 14770311

167. MAR03916
   5-methyl-THF [cytosol] => 5-methyl-THF [extracellular]
   Genes: FOLR1 or FOLR3 Closed in the default model.

168. MAR07684
   folate [cytosol] + hydroxide [extracellular] <=> folate [extracellular] + hydroxide [cytosol]
   Genes: SLC19A1
   Evidence: PMID 9602167

169. MAR05007
   folate [extracellular] => folate [cytosol]
   Genes: FOLR1 or FOLR3 or FOLR2
   Evidence: PMID 14739191, 14977409, 14998787, 16109384, 16171773, 16750224 Closed in the default model.

170. MAR05006
   folate [cytosol] => folate [mitochondria]
   Evidence: PMID 14739191, 14977409, 14998787, 16109384, 16171773, 16750224

171. Folate Transport via Anion Antiport, EC 3.1.3.11
   folate [extracellular] + H2O [cytosol] <=> folate [cytosol] + H2O [extracellular]
   Genes: SLC19A1
   Evidence: PMID 11375437, 14770311

172. Folate Transport by ABCa11
   ATP [cytosol] + folate [cytosol] + H2O [cytosol] => ADP [cytosol] + folate [extracellular] + H+ [cytosol] + Pi [cytosol]
   Genes: ABCB4 or ABCC2 or ABCC1 or ABCC5 or ABCG2 or ABCC11 or ABCC4 Closed in the default model.

173. Transport of Folate
   folate [extracellular] + H+ [extracellular] => folate [cytosol] + H+ [cytosol]
   Genes: SLC46A1
   Evidence: PMID 19762432 Closed in the default model.

174. Folate Transport by Oat1
   AKG [cytosol] + folate [extracellular] + Na+ [extracellular] => AKG [extracellular] + folate [cytosol] + Na+ [cytosol]
   Genes: SLC22A6 Closed in the default model.

Subsystem: Transport reactions